Organism: Bos taurus
Category: Metabolic
Propagated by homology from PW039208

Description
A triglyceride (TG, triacylglycerol, TAG, or triacylglyceride) is an ester derived from glycerol and three fatty acids. Triglycerides are the main constituents of body fat in humans and other animals, as well as vegetable fat. They are also present in the blood to enable the bidirectional transference of adipose fat and blood glucose from the liver, and are a major component of human skin oils. (Wikipedia) De novo biosynthesis of triglycerides is also known as the phosphatidic acid pathway, and it is mainly associated with the liver and adipose tissue. All membrane-localized enzymes are coloured dark green in the image. First, dihydroxyacetone phosphate (or glycerone phosphate) from glycolysis is used by the cytosolic enzyme glycerol-3-phosphate dehydrogenase [NAD(+)] to synthesize sn-glycerol 3-phosphate. Second, the mitochondrial outer membrane enzyme glycerol-3-phosphate acyltransferase esterifies an acyl-group to the sn-1 position of sn-glycerol 3-phosphate to form 1-acyl-sn-glycerol 3-phosphate (lysophosphatidic acid or LPA). The next three steps are localized to the endoplasmic reticulum membrane. The enzyme 1-acyl-sn-glycerol-3-phosphate acyltransferase converts LPA into phosphatidic acid (1,2-diacyl-sn-glycerol 3-phosphate) by esterifying an acyl-group to the sn-2 position of the glycerol backbone. Next, magnesium-dependent phosphatidate phosphatase catalyzes the conversion of phosphatidic acid into diacylglycerol. Last, the enzyme diacylglycerol O-acyltransferase synthesizes triacylglycerol from diacylglycerol and a fatty acyl-CoA.

Proteins
Glycerol-3-phosphate dehydrogenase [NAD(+)], cytoplasmic (GPD1, Q5EA88)

Metabolites
Anteisoheneicosanoyl-CoA; Anteisoheptadecanoyl-CoA; Coenzyme A; DG(a-21:0/a-17:0/0:0); Dihydroxyacetone phosphate; Glycerol 3-phosphate; Hydrogen Ion; LysoPA(a-21:0/0:0); NAD; NADH; PA(a-21:0/a-17:0); Phosphate; TG(a-21:0/a-17:0/16:0); Water

Reactions among these elements
1. Dihydroxyacetone phosphate + NADH => Glycerol 3-phosphate + NAD; catalyst: Glycerol-3-phosphate dehydrogenase [NAD(+)], cytoplasmic (GPD1)
2. Anteisoheneicosanoyl-CoA + Glycerol 3-phosphate => Coenzyme A + LysoPA(a-21:0/0:0); catalyst: Glycerol-3-phosphate acyltransferase (GNPAT)
3. LysoPA(a-21:0/0:0) + Anteisoheptadecanoyl-CoA => Coenzyme A + PA(a-21:0/a-17:0); catalyst: 1-Acyl-sn-glycerol-3-phosphate acyltransferase (AGPAT1)
4. PA(a-21:0/a-17:0) + Water => DG(a-21:0/a-17:0/0:0) + Phosphate; catalyst: Phosphatidate phosphatase

Pathway: De Novo Triacylglycerol Biosynthesis TG(a-21:0/a-17:0/16:0) (PW164383)